bin20.mdl (vicru93/Community-scale-metabolic-modelling-in-AD): Transport
Organism: an organism or community that the file does not name
29 reactions and 36 genes.
The model file names no subsystems; reactions are grouped by the subsystem or pathway that their identifiers have in BiGG, VMH, KEGG or MetaCyc, so a group may be only a fragment of its pathway.

1. Transport of dicarboxylates, extracellular (rxn05561_c0), EC 2.A.56.-.-
   H+ [extracellular space] + Fumarate [extracellular space] <-> H+ [cytosol] + Fumarate [cytosol]
   Genes: Petrimonas_sp002356435.CDS.729 and Petrimonas_sp002356435.CDS.729_mRNA

2. Lead (Pb+2) ABC transporter (rxn10344_c0)
   H2O [cytosol] + ATP [cytosol] + Pb [cytosol] -> ADP [cytosol] + Phosphate [cytosol] + H+ [cytosol] + Pb [extracellular space]
   Genes: Petrimonas_sp002356435.CDS.981 and Petrimonas_sp002356435.CDS.980 and Petrimonas_sp002356435.CDS.901

3. phosphate ABC transporter permease protein (rxn11268_c0)
   PPi [cytosol] + H+ [cytosol] -> PPi [extracellular space] + H+ [extracellular space]
   Genes: Petrimonas_sp002356435.CDS.1928 and Petrimonas_sp002356435.CDS.1928_mRNA and Petrimonas_sp002356435.CDS.1032_mRNA and Petrimonas_sp002356435.CDS.1032 and Petrimonas_sp002356435.CDS.2069_mRNA and Petrimonas_sp002356435.CDS.2069

4. Na+/glutamate symport (rxn05298_c0)
   L-Glutamate [extracellular space] + Na+ [extracellular space] <-> L-Glutamate [cytosol] + Na+ [cytosol]
   Genes: Petrimonas_sp002356435.CDS.1922 and Petrimonas_sp002356435.CDS.1922_mRNA

5. chromate transport out via proton antiport (rxn05526_c0), EC 2.A.51.-.-
   H+ [extracellular space] + chromate [cytosol] <-> H+ [cytosol] + chromate [extracellular space]
   Genes: Petrimonas_sp002356435.CDS.2511_mRNA and Petrimonas_sp002356435.CDS.2511

6. ATP phosphohydrolase (vitamin B12-importing) (rxn05515_c0), EC 3.6.3.33
   H2O [cytosol] + ATP [cytosol] + Vitamin B12r [extracellular space] -> ADP [cytosol] + Phosphate [cytosol] + H+ [cytosol] + Vitamin B12r [cytosol]
   Genes: Petrimonas_sp002356435.CDS.178_mRNA and Petrimonas_sp002356435.CDS.178 and Petrimonas_sp002356435.CDS.181 and Petrimonas_sp002356435.CDS.181_mRNA

7. ZN2t4 (rxn05315_c0)
   Zn2+ [cytosol] + H+ [extracellular space] + K+ [extracellular space] <-> Zn2+ [extracellular space] + H+ [cytosol] + K+ [cytosol]
   Genes: Petrimonas_sp002356435.CDS.2413_mRNA and Petrimonas_sp002356435.CDS.2413 and Petrimonas_sp002356435.CDS.1070 and Petrimonas_sp002356435.CDS.1070_mRNA

8. cadminum transport out via antiport (rxn05517_c0)
   H+ [extracellular space] + K+ [extracellular space] + Cd2+ [cytosol] <-> H+ [cytosol] + K+ [cytosol] + Cd2+ [extracellular space]
   Genes: Petrimonas_sp002356435.CDS.2413_mRNA and Petrimonas_sp002356435.CDS.2413 and Petrimonas_sp002356435.CDS.1070 and Petrimonas_sp002356435.CDS.1070_mRNA

9. D-malate transport in via proton symport (rxn05603_c0)
   H+ [extracellular space] + D-Malate [extracellular space] <-> H+ [cytosol] + D-Malate [cytosol]
   Genes: Petrimonas_sp002356435.CDS.729 and Petrimonas_sp002356435.CDS.729_mRNA

10. phosphate transport in/out via three Na+ symporter (rxn05313_c0), EC 2.A.58.-.-
   Phosphate [extracellular space] + 3 Na+ [extracellular space] -> Phosphate [cytosol] + 3 Na+ [cytosol]
   Genes: Petrimonas_sp002356435.CDS.709_mRNA and Petrimonas_sp002356435.CDS.709

11. sulfate transport in via proton symport (rxn05651_c0), EC 2.A.53.-.-
   Sulfate [extracellular space] + H+ [extracellular space] <-> Sulfate [cytosol] + H+ [cytosol]
   Genes: Petrimonas_sp002356435.CDS.2249_mRNA and Petrimonas_sp002356435.CDS.2249

12. Vitamin ABC transport (rxn05187_c0)
   H2O [cytosol] + ATP [cytosol] + Vitamin B12 [extracellular space] -> ADP [cytosol] + Phosphate [cytosol] + H+ [cytosol] + Vitamin B12 [cytosol]
   Genes: Petrimonas_sp002356435.CDS.180 and Petrimonas_sp002356435.CDS.181_mRNA and Petrimonas_sp002356435.CDS.178 and Petrimonas_sp002356435.CDS.178_mRNA and Petrimonas_sp002356435.CDS.181

13. TRANS-RXN-213.ce (rxn27362_c0)
   Formate [cytosol] + Oxalate [extracellular space] <-> Formate [extracellular space] + Oxalate [cytosol]
   Genes: Petrimonas_sp002356435.CDS.1223 and Petrimonas_sp002356435.CDS.1223_mRNA

14. chloride (Cl-1) transport via diffusion (extracellular to periplasm) (rxn08234_c0)
   Cl- [extracellular space] <-> Cl- [cytosol]
   Genes: Petrimonas_sp002356435.CDS.2473_mRNA and Petrimonas_sp002356435.CDS.2473

15. Methanethiol Transport (rxn10470_c0)
   MTTL [extracellular space] <-> MTTL [cytosol]

16. Tetrathionate transport in via proton symport (rxn05730_c0)
   H+ [extracellular space] + Tetrathionate [extracellular space] <-> H+ [cytosol] + Tetrathionate [cytosol]

17. ATP phosphohydrolase (ferric-ion-transporting) (rxn05195_c0), EC 3.6.3.30
   H2O [cytosol] + ATP [cytosol] + fe3 [extracellular space] -> ADP [cytosol] + Phosphate [cytosol] + H+ [cytosol] + fe3 [cytosol]

18. (R,R)-butanediol transport (rxn11322_c0)
   BDOH [cytosol] <-> BDOH [extracellular space]

19. TrnRxn_cpd03662 (rxn39175_c0)
   n-Butanol [cytosol] <-> n-Butanol [extracellular space]

20. hydrogen transport via diffusion (extracellular to periplasm) (rxn08691_c0)
   H2 [cytosol] <-> H2 [extracellular space]

21. D-lactate transport via proton symport (periplasm) (rxn08350_c0)
   H+ [extracellular space] + D-Lactate [extracellular space] <-> H+ [cytosol] + D-Lactate [cytosol]

22. riboflavin transport in via proton symport (rxn05645_c0)
   H+ [extracellular space] + Riboflavin [extracellular space] -> H+ [cytosol] + Riboflavin [cytosol]

23. Biotin ABC transporter (rxn05223_c0)
   H2O [cytosol] + ATP [cytosol] + BIOT [extracellular space] -> ADP [cytosol] + Phosphate [cytosol] + H+ [cytosol] + BIOT [cytosol]

24. folate transport via proton simport (rxn05255_c0)
   H+ [extracellular space] + Folate [extracellular space] -> H+ [cytosol] + Folate [cytosol]

25. Copper transport via ABC system (rxn10481_c0)
   H2O [cytosol] + ATP [cytosol] + Cu2+ [extracellular space] -> ADP [cytosol] + Phosphate [cytosol] + Cu2+ [cytosol] + H+ [cytosol]
   Genes: Petrimonas_sp002356435.CDS.981 and Petrimonas_sp002356435.CDS.980 and Petrimonas_sp002356435.CDS.901

26. Copper-transporting ATPase (rxn05528_c0), EC 3.6.3.-, 3.6.3.4
   H2O [cytosol] + ATP [cytosol] + Cu2+ [cytosol] -> ADP [cytosol] + Phosphate [cytosol] + Cu2+ [extracellular space] + H+ [cytosol]
   Genes: Petrimonas_sp002356435.CDS.981 and Petrimonas_sp002356435.CDS.980 and Petrimonas_sp002356435.CDS.901

27. cytochrome-bd oxidase (2 protons translocated) (rxn14419_c0)
   0.5 O2 [cytosol] + 4 H+ [cytosol] + cytochrome-bd-red [cytosol] -> H2O [cytosol] + 2 H+ [extracellular space] + cytochrome-bd-ox [cytosol]
   Genes: Petrimonas_sp002356435.CDS.77 and Petrimonas_sp002356435.CDS.76_mRNA and Petrimonas_sp002356435.CDS.76 and Petrimonas_sp002356435.CDS.77_mRNA

28. cytochrome-bd reductase (ubiquinol: 2 protons) (rxn14418_c0)
   Ubiquinol-8 [cytosol] + cytochrome-bd-ox [cytosol] -> 2 H+ [extracellular space] + Ubiquinone-8 [cytosol] + cytochrome-bd-red [cytosol]
   Genes: Petrimonas_sp002356435.CDS.77 and Petrimonas_sp002356435.CDS.76_mRNA and Petrimonas_sp002356435.CDS.76 and Petrimonas_sp002356435.CDS.77_mRNA

29. cytochrome-bd reductase (menaquinol: 2 protons) (rxn14420_c0)
   Menaquinol 8 [cytosol] + cytochrome-bd-ox [cytosol] -> 2 H+ [extracellular space] + Menaquinone 8 [cytosol] + cytochrome-bd-red [cytosol]
   Genes: Petrimonas_sp002356435.CDS.77 and Petrimonas_sp002356435.CDS.76_mRNA and Petrimonas_sp002356435.CDS.76 and Petrimonas_sp002356435.CDS.77_mRNA

Genes: Petrimonas_sp002356435.CDS.729, Petrimonas_sp002356435.CDS.729_mRNA, Petrimonas_sp002356435.CDS.981, Petrimonas_sp002356435.CDS.980, Petrimonas_sp002356435.CDS.901, Petrimonas_sp002356435.CDS.1928, Petrimonas_sp002356435.CDS.1928_mRNA, Petrimonas_sp002356435.CDS.1032_mRNA, Petrimonas_sp002356435.CDS.1032, Petrimonas_sp002356435.CDS.2069_mRNA, Petrimonas_sp002356435.CDS.2069, Petrimonas_sp002356435.CDS.1922, Petrimonas_sp002356435.CDS.1922_mRNA, Petrimonas_sp002356435.CDS.2511_mRNA, Petrimonas_sp002356435.CDS.2511, Petrimonas_sp002356435.CDS.178_mRNA, Petrimonas_sp002356435.CDS.178, Petrimonas_sp002356435.CDS.181, Petrimonas_sp002356435.CDS.181_mRNA, Petrimonas_sp002356435.CDS.2413_mRNA, Petrimonas_sp002356435.CDS.2413, Petrimonas_sp002356435.CDS.1070, Petrimonas_sp002356435.CDS.1070_mRNA, Petrimonas_sp002356435.CDS.709_mRNA, Petrimonas_sp002356435.CDS.709, Petrimonas_sp002356435.CDS.2249_mRNA, Petrimonas_sp002356435.CDS.2249, Petrimonas_sp002356435.CDS.180, Petrimonas_sp002356435.CDS.77, Petrimonas_sp002356435.CDS.76_mRNA, Petrimonas_sp002356435.CDS.76, Petrimonas_sp002356435.CDS.77_mRNA, Petrimonas_sp002356435.CDS.1223, Petrimonas_sp002356435.CDS.1223_mRNA, Petrimonas_sp002356435.CDS.2473_mRNA, Petrimonas_sp002356435.CDS.2473